NP_bin_56_pep (JianfengLiu1/Biohydrogen_GEMs_iMeta): Selenoamino acid metabolism
Organism: an organism or community that the file does not name
4 reactions and 3 genes.
The model file names no subsystems; reactions are grouped by the subsystem or pathway that their identifiers have in BiGG, VMH, KEGG or MetaCyc, so a group may be only a fragment of its pathway.

1. Se-Adenosylselenohomocysteine hydrolase, EC 3.3.1.1
   H2O + Se-Adenosylselenohomocysteine → Adenosine + Selenohomocysteine  (cytosol)
   Genes: NP_bin_56_GM001888

2. Se-Adenosylselenohomocysteine hydrolase, EC 3.3.1.1
   H2O + Se-Adenosylselenohomocysteine ⇌ Adenosine + Selenohomocysteine  (cytosol)

3. Selenate adenylyltransferase, EC 2.7.7.4
   ATP + H+ + Selenate → Adenylylselenate + Diphosphate  (cytosol)
   Genes: NP_bin_56_GM001448 or (NP_bin_56_GM001448 and NP_bin_56_GM001449)

4. Adenylyl-selenate kinase, EC 2.7.1.25
   Adenylylselenate + ATP → 3'-Phosphoadenylylselenate + ADP + H+  (cytosol)
   Genes: NP_bin_56_GM001448 and NP_bin_56_GM001449

Genes: NP_bin_56_GM001448, NP_bin_56_GM001449, NP_bin_56_GM001888